taurine biosynthesis I in an organism or community that the file does not name
Subsystem of AOryzifermentans (Anna-cell/mimeco), a genome-scale metabolic model of an organism or community that the file does not name. It holds 4 reactions and 2 genes.

1. 3-Sulfo-L-alanine carboxy-lyase (taurine-forming) (rxn01231_c0), EC 4.1.1.29
   H+ + L-Cysteate -> CO2 + Taurine  (cytosol)
   Genes: WP_089178959.1

2. N,N-dimethylaniline,NADPH:oxygen oxidoreductase(N-oxide-forming) (rxn02398_c0), EC 1.14.13.8, 1.13.12.11
   H+ + O2 + NADPH + N,N-Dimethylaniline <-> H2O + NADP + N,N-Dimethylaniline N-oxide  (cytosol)
   Genes: WP_089179624.1

3. N,N,N-trimethylamine,NADPH:oxygen oxidoreductase (N-oxide-forming) (rxn03899_c0), EC 1.14.13.8, 1.13.12.11
   O2 + NADH + (CH3)3N -> H2O + NAD + (CH3)3NO  (cytosol)
   Genes: WP_089179624.1

4. tamoxifen,NADPH:oxygen oxidoreductase (N-oxide-forming) (rxn11794_c0), EC 1.14.13.8, 1.13.12.11
   O2 + NADPH + Tamoxifen <-> H2O + NADP + Tamoxifen N-oxide  (cytosol)
   Genes: WP_089179624.1

Genes: WP_089178959.1, WP_089179624.1